One subsystem of AGORA2 Escherichia coli P0304816 14, a genome-scale metabolic model of Escherichia coli P0304816 14, version 2.01: 1145 reactions (part 1 of 6).

reaction | equation | compartment | EC | gene rule | PMID
1,5-Diaminopentane diffusion extracellular to periplasm | 1,5-Diaminopentane [extracellular space] <-> 1,5-Diaminopentane [periplasm] | several | - | - | -
Lysine/Cadaverine antiporter, periplasmatic | 1,5-Diaminopentane [cytosol] + H+ [periplasm] + L-lysine [periplasm] <-> 1,5-Diaminopentane [periplasm] + H+ [cytosol] + L-lysine [cytosol] | several | - | - | -
L-lysine reversible transport via proton symport, periplasmatic | H+ [periplasm] + L-lysine [periplasm] <-> H+ [cytosol] + L-lysine [cytosol] | several | - | - | -
L-lysine transport out via proton antiport (cytoplasm to extracellular), periplasmatic | H+ [periplasm] + L-lysine [cytosol] -> H+ [cytosol] + L-lysine [periplasm] | several | - | - | -
L-lysine diffusion extracellular to periplasm | L-lysine [extracellular space] <-> L-lysine [periplasm] | several | - | - | -
1,5-Diaminopentane (cadaverine) export, periplasmatic | 1,5-Diaminopentane [cytosol] -> 1,5-Diaminopentane [periplasm] | several | - | - | -
1-hydroxy S-ibuprofen-glucuronide diffusion extracellular to periplasm | 1-hydroxy S-ibuprofen-glucuronide [extracellular space] <-> 1-hydroxy S-ibuprofen-glucuronide [periplasm] | several | - | - | -
Glucuronate transport in via proton symport (in),1-hydroxy S-ibuprofen-glucuronide, periplasmatic | 1-hydroxy S-ibuprofen-glucuronide [periplasm] + H+ [periplasm] -> 1-hydroxy S-ibuprofen-glucuronide [cytosol] + H+ [cytosol] | several | - | - | -
beta-glucuronidase reaction product export,1-hydroxy S-ibuprofen, periplasmatic | 1-hydroxy S-ibuprofen [cytosol] -> 1-hydroxy S-ibuprofen [periplasm] | several | - | - | -
1-hydroxy S-ibuprofen diffusion extracellular to periplasm | 1-hydroxy S-ibuprofen [extracellular space] <-> 1-hydroxy S-ibuprofen [periplasm] | several | - | - | -
1-OH-midazolam-glucuronide diffusion extracellular to periplasm | 1-OH-midazolam-glucuronide [extracellular space] <-> 1-OH-midazolam-glucuronide [periplasm] | several | - | - | -
Glucuronate transport in via proton symport 1-OH-midazolam-glucuronide, periplasmatic | 1-OH-midazolam-glucuronide [periplasm] + H+ [periplasm] -> 1-OH-midazolam-glucuronide [cytosol] + H+ [cytosol] | several | - | - | -
beta-glucuronidase reaction product export 1-OH-midazolam, periplasmatic | 1-OH-midazolam [cytosol] -> 1-OH-midazolam [periplasm] | several | - | - | -
1-OH-midazolam diffusion extracellular to periplasm | 1-OH-midazolam [extracellular space] <-> 1-OH-midazolam [periplasm] | several | - | - | -
2-Dehydro-3-deoxy-D-gluconate diffusion extracellular to periplasm | 2-Dehydro-3-deoxy-D-gluconate [extracellular space] <-> 2-Dehydro-3-deoxy-D-gluconate [periplasm] | several | - | - | -
2-dehydro-3-deoxy-D-gluconate transport via proton symport, reversible, periplasmatic | 2-Dehydro-3-deoxy-D-gluconate [periplasm] + H+ [periplasm] <-> 2-Dehydro-3-deoxy-D-gluconate [cytosol] + H+ [cytosol] | several | - | - | -
2-Demethylmenaquinone 8 diffusion extracellular to periplasm | 2-Demethylmenaquinone 8 [extracellular space] <-> 2-Demethylmenaquinone 8 [periplasm] | several | - | - | -
2-Demethylmenaquinone 8 uptake via ABC transporter, periplasmatic | 2-Demethylmenaquinone 8 [periplasm] + ATP [cytosol] + H2O [cytosol] -> 2-Demethylmenaquinone 8 [cytosol] + ADP [cytosol] + H+ [cytosol] + phosphate [cytosol] | several | - | - | -
2-hydroxy-atorvastatin-acyl-glucuronide diffusion extracellular to periplasm | 2-hydroxy-atorvastatin-acyl-glucuronide [extracellular space] <-> 2-hydroxy-atorvastatin-acyl-glucuronide [periplasm] | several | - | - | -
Glucuronate transport in via proton symport 2-hydroxy-atorvastatin-acyl-glucuronide, periplasmatic | 2-hydroxy-atorvastatin-acyl-glucuronide [periplasm] + H+ [periplasm] -> 2-hydroxy-atorvastatin-acyl-glucuronide [cytosol] + H+ [cytosol] | several | - | - | -
beta-glucuronidase reaction product export 2-hydroxy-atorvastatin-acid / ortho-hydroxy-atorvastatin acid, periplasmatic | 2-hydroxy-atorvastatin-acid / ortho-hydroxy-atorvastatin acid [cytosol] -> 2-hydroxy-atorvastatin-acid / ortho-hydroxy-atorvastatin acid [periplasm] | several | - | - | -
2-hydroxy-atorvastatin-acid / ortho-hydroxy-atorvastatin acid diffusion extracellular to periplasm | 2-hydroxy-atorvastatin-acid / ortho-hydroxy-atorvastatin acid [extracellular space] <-> 2-hydroxy-atorvastatin-acid / ortho-hydroxy-atorvastatin acid [periplasm] | several | - | - | -
2-hydroxy-atorvastatin-lactone-glucuronide diffusion extracellular to periplasm | 2-hydroxy-atorvastatin-lactone-glucuronide [extracellular space] <-> 2-hydroxy-atorvastatin-lactone-glucuronide [periplasm] | several | - | - | -
Glucuronate transport in via proton symport 2-hydroxy-atorvastatin-lactone-glucuronide, periplasmatic | 2-hydroxy-atorvastatin-lactone-glucuronide [periplasm] + H+ [periplasm] -> 2-hydroxy-atorvastatin-lactone-glucuronide [cytosol] + H+ [cytosol] | several | - | - | -
beta-glucuronidase reaction product export 2-hydroxy-atorvastatin-lactone / ortho-hydroxy-atorvastatin lactone, periplasmatic | 2-hydroxy-atorvastatin-lactone / ortho-hydroxy-atorvastatin lactone [cytosol] -> 2-hydroxy-atorvastatin-lactone / ortho-hydroxy-atorvastatin lactone [periplasm] | several | - | - | -
2-hydroxy-atorvastatin-lactone / ortho-hydroxy-atorvastatin lactone diffusion extracellular to periplasm | 2-hydroxy-atorvastatin-lactone / ortho-hydroxy-atorvastatin lactone [extracellular space] <-> 2-hydroxy-atorvastatin-lactone / ortho-hydroxy-atorvastatin lactone [periplasm] | several | - | - | -
2-hydroxy S-ibuprofen-glucuronide diffusion extracellular to periplasm | 2-hydroxy S-ibuprofen-glucuronide [extracellular space] <-> 2-hydroxy S-ibuprofen-glucuronide [periplasm] | several | - | - | -
Glucuronate transport in via proton symport (in),2-hydroxy S-ibuprofen-glucuronide, periplasmatic | 2-hydroxy S-ibuprofen-glucuronide [periplasm] + H+ [periplasm] -> 2-hydroxy S-ibuprofen-glucuronide [cytosol] + H+ [cytosol] | several | - | - | -
beta-glucuronidase reaction product export,2-hydroxy-S-ibuprofen, periplasmatic | 2-hydroxy-S-ibuprofen [cytosol] -> 2-hydroxy-S-ibuprofen [periplasm] | several | - | - | -
2-hydroxy-S-ibuprofen diffusion extracellular to periplasm | 2-hydroxy-S-ibuprofen [extracellular space] <-> 2-hydroxy-S-ibuprofen [periplasm] | several | - | - | -
2-Hydroxyphenylacetate diffusion extracellular to periplasm | 2-Hydroxyphenylacetate [extracellular space] <-> 2-Hydroxyphenylacetate [periplasm] | several | - | - | -
2-Hydroxyphenylacetate transport in via proton symport reversible, periplasmatic | 2-Hydroxyphenylacetate [periplasm] + H+ [periplasm] <-> 2-Hydroxyphenylacetate [cytosol] + H+ [cytosol] | several | - | - | -
2-Oxobutanoate diffusion extracellular to periplasm | 2-Oxobutanoate [extracellular space] <-> 2-Oxobutanoate [periplasm] | several | - | - | -
2-Oxobutanoate transport via proton symport, reversible, periplasmatic | 2-Oxobutanoate [periplasm] + H+ [periplasm] <-> 2-Oxobutanoate [cytosol] + H+ [cytosol] | several | - | - | -
2-Hydroxy Carbamazepine Glucuronide diffusion extracellular to periplasm | 2-Hydroxy Carbamazepine Glucuronide [extracellular space] <-> 2-Hydroxy Carbamazepine Glucuronide [periplasm] | several | - | - | -
Glucuronate transport in via proton symport 2-Hydroxy Carbamazepine Glucuronide, periplasmatic | 2-Hydroxy Carbamazepine Glucuronide [periplasm] + H+ [periplasm] -> 2-Hydroxy Carbamazepine Glucuronide [cytosol] + H+ [cytosol] | several | - | - | -
beta-glucuronidase reaction product export 2-Hydroxycarbamazepine, periplasmatic | 2-Hydroxycarbamazepine [cytosol] -> 2-Hydroxycarbamazepine [periplasm] | several | - | - | -
2-Hydroxycarbamazepine diffusion extracellular to periplasm | 2-Hydroxycarbamazepine [extracellular space] <-> 2-Hydroxycarbamazepine [periplasm] | several | - | - | -
2-Hydroxymetronidazole Glucuronide diffusion extracellular to periplasm | 2-Hydroxymetronidazole Glucuronide [extracellular space] <-> 2-Hydroxymetronidazole Glucuronide [periplasm] | several | - | - | -
Glucuronate transport in via proton symport 2-Hydroxymetronidazole Glucuronide, periplasmatic | 2-Hydroxymetronidazole Glucuronide [periplasm] + H+ [periplasm] -> 2-Hydroxymetronidazole Glucuronide [cytosol] + H+ [cytosol] | several | - | - | -
beta-glucuronidase reaction product export 2-Hydroxymetronidazole, periplasmatic | 2-Hydroxymetronidazole [cytosol] -> 2-Hydroxymetronidazole [periplasm] | several | - | - | -
2-Hydroxymetronidazole diffusion extracellular to periplasm | 2-Hydroxymetronidazole [extracellular space] <-> 2-Hydroxymetronidazole [periplasm] | several | - | - | -
(3,4-dihydroxyphenyl)acetate diffusion extracellular to periplasm | (3,4-dihydroxyphenyl)acetate [extracellular space] <-> (3,4-dihydroxyphenyl)acetate [periplasm] | several | - | - | -
(3,4-dihydroxyphenyl)acetate transport in via proton symport reversible, periplasmatic | (3,4-dihydroxyphenyl)acetate [periplasm] + H+ [periplasm] <-> (3,4-dihydroxyphenyl)acetate [cytosol] + H+ [cytosol] | several | - | - | -
L-dopa diffusion extracellular to periplasm | L-dopa [extracellular space] <-> L-dopa [periplasm] | several | - | - | -
L-Dopa/Dopamine antiport, periplasmatic | L-dopa [periplasm] + Dopamine [cytosol] <-> L-dopa [cytosol] + Dopamine [periplasm] | several | - | - | -
Dopamine diffusion extracellular to periplasm | Dopamine [extracellular space] <-> Dopamine [periplasm] | several | - | - | -
3-hydroxy S-ibuprofen-glucuronide diffusion extracellular to periplasm | 3-hydroxy S-ibuprofen-glucuronide [extracellular space] <-> 3-hydroxy S-ibuprofen-glucuronide [periplasm] | several | - | - | -
Glucuronate transport in via proton symport (in),3-hydroxy S-ibuprofen-glucuronide, periplasmatic | 3-hydroxy S-ibuprofen-glucuronide [periplasm] + H+ [periplasm] -> 3-hydroxy S-ibuprofen-glucuronide [cytosol] + H+ [cytosol] | several | - | - | -
beta-glucuronidase reaction product export,3-hydroxy S-ibuprofen, periplasmatic | 3-hydroxy S-ibuprofen [cytosol] -> 3-hydroxy S-ibuprofen [periplasm] | several | - | - | -
3-hydroxy S-ibuprofen diffusion extracellular to periplasm | 3-hydroxy S-ibuprofen [extracellular space] <-> 3-hydroxy S-ibuprofen [periplasm] | several | - | - | -
3-Hydroxyphenylacetate diffusion extracellular to periplasm | 3-Hydroxyphenylacetate [extracellular space] <-> 3-Hydroxyphenylacetate [periplasm] | several | - | - | -
3-Hydroxyphenylacetate transport in via proton symport reversible, periplasmatic | 3-Hydroxyphenylacetate [periplasm] + H+ [periplasm] <-> 3-Hydroxyphenylacetate [cytosol] + H+ [cytosol] | several | - | - | -
beta-glucuronidase reaction product export 3-methoxy-acetaminophen, periplasmatic | 3-methoxy-acetaminophen [cytosol] -> 3-methoxy-acetaminophen [periplasm] | several | - | - | -
3-methoxy-acetaminophen diffusion extracellular to periplasm | 3-methoxy-acetaminophen [extracellular space] <-> 3-methoxy-acetaminophen [periplasm] | several | - | - | -
3-Hydroxy Carbamazepine Glucuronide diffusion extracellular to periplasm | 3-Hydroxy Carbamazepine Glucuronide [extracellular space] <-> 3-Hydroxy Carbamazepine Glucuronide [periplasm] | several | - | - | -
Glucuronate transport in via proton symport 3-Hydroxy Carbamazepine Glucuronide, periplasmatic | 3-Hydroxy Carbamazepine Glucuronide [periplasm] + H+ [periplasm] -> 3-Hydroxy Carbamazepine Glucuronide [cytosol] + H+ [cytosol] | several | - | - | -
beta-glucuronidase reaction product export 3-Hydroxycarbamazepine, periplasmatic | 3-Hydroxycarbamazepine [cytosol] -> 3-Hydroxycarbamazepine [periplasm] | several | - | - | -
3-Hydroxycarbamazepine diffusion extracellular to periplasm | 3-Hydroxycarbamazepine [extracellular space] <-> 3-Hydroxycarbamazepine [periplasm] | several | - | - | -
3-Hydroxydesloratadine Glucuronide diffusion extracellular to periplasm | 3-Hydroxydesloratadine Glucuronide [extracellular space] <-> 3-Hydroxydesloratadine Glucuronide [periplasm] | several | - | - | -
Glucuronate transport in via proton symport 3-Hydroxydesloratadine Glucuronide, periplasmatic | 3-Hydroxydesloratadine Glucuronide [periplasm] + H+ [periplasm] -> 3-Hydroxydesloratadine Glucuronide [cytosol] + H+ [cytosol] | several | - | - | -
beta-glucuronidase reaction product export 3-Hydroxydesloratadine, periplasmatic | 3-Hydroxydesloratadine [cytosol] -> 3-Hydroxydesloratadine [periplasm] | several | - | - | -
3-Hydroxydesloratadine diffusion extracellular to periplasm | 3-Hydroxydesloratadine [extracellular space] <-> 3-Hydroxydesloratadine [periplasm] | several | - | - | -
3-Hydroxy N-Desethylamiodarone Glucuronide (3-Hydroxy_MDEA_Glc) (M15) diffusion extracellular to periplasm | 3-Hydroxy N-Desethylamiodarone Glucuronide (3-Hydroxy_MDEA_Glc) (M15) [extracellular space] <-> 3-Hydroxy N-Desethylamiodarone Glucuronide (3-Hydroxy_MDEA_Glc) (M15) [periplasm] | several | - | - | -
Glucuronate transport in via proton symport 3-Hydroxy N-Desethylamiodarone Glucuronide (3-Hydroxy_MDEA_Glc) (M15), periplasmatic | 3-Hydroxy N-Desethylamiodarone Glucuronide (3-Hydroxy_MDEA_Glc) (M15) [periplasm] + H+ [periplasm] -> 3-Hydroxy N-Desethylamiodarone Glucuronide (3-Hydroxy_MDEA_Glc) (M15) [cytosol] + H+ [cytosol] | several | - | - | -
beta-glucuronidase reaction product export 3-Hydroxy N-Desethylamiodarone (3-Hydroxy_MDEA) (M8), periplasmatic | 3-Hydroxy N-Desethylamiodarone (3-Hydroxy_MDEA) (M8) [cytosol] -> 3-Hydroxy N-Desethylamiodarone (3-Hydroxy_MDEA) (M8) [periplasm] | several | - | - | -
3-Hydroxy N-Desethylamiodarone (3-Hydroxy_MDEA) (M8) diffusion extracellular to periplasm | 3-Hydroxy N-Desethylamiodarone (3-Hydroxy_MDEA) (M8) [extracellular space] <-> 3-Hydroxy N-Desethylamiodarone (3-Hydroxy_MDEA) (M8) [periplasm] | several | - | - | -
3-Hydroxymorphinan O-Glucuronide diffusion extracellular to periplasm | 3-Hydroxymorphinan O-Glucuronide [extracellular space] <-> 3-Hydroxymorphinan O-Glucuronide [periplasm] | several | - | - | -
Glucuronate transport in via proton symport 3-Hydroxymorphinan O-Glucuronide, periplasmatic | 3-Hydroxymorphinan O-Glucuronide [periplasm] + H+ [periplasm] -> 3-Hydroxymorphinan O-Glucuronide [cytosol] + H+ [cytosol] | several | - | - | -
beta-glucuronidase reaction product export 3-Hydroxymorphinan, periplasmatic | 3-Hydroxymorphinan [cytosol] -> 3-Hydroxymorphinan [periplasm] | several | - | - | -
3-Hydroxymorphinan diffusion extracellular to periplasm | 3-Hydroxymorphinan [extracellular space] <-> 3-Hydroxymorphinan [periplasm] | several | - | - | -
4-Aminobutanoate diffusion extracellular to periplasm | 4-Aminobutanoate [extracellular space] <-> 4-Aminobutanoate [periplasm] | several | - | - | -
4-aminobutyrate reversible transport in via proton symport, irreversible, periplasmatic | 4-Aminobutanoate [periplasm] + H+ [periplasm] -> 4-Aminobutanoate [cytosol] + H+ [cytosol] | several | - | - | -
4-aminobutyrate/glutamate antiport, periplasmatic | 4-Aminobutanoate [cytosol] + L-glutamate [periplasm] <-> 4-Aminobutanoate [periplasm] + L-glutamate [cytosol] | several | - | - | -
4-Aminobenzoate diffusion extracellular to periplasm | 4-Aminobenzoate [extracellular space] <-> 4-Aminobenzoate [periplasm] | several | - | - | -
4-aminobenzoic acid transport via proton symport, periplasmatic | 4-Aminobenzoate [periplasm] + H+ [periplasm] -> 4-Aminobenzoate [cytosol] + H+ [cytosol] | several | - | - | -
4-Dehydroxytempol 1-O-Glucuronide diffusion extracellular to periplasm | 4-Dehydroxytempol 1-O-Glucuronide [extracellular space] <-> 4-Dehydroxytempol 1-O-Glucuronide [periplasm] | several | - | - | -
Glucuronate transport in via proton symport 4-Dehydroxytempol 1-O-Glucuronide, periplasmatic | 4-Dehydroxytempol 1-O-Glucuronide [periplasm] + H+ [periplasm] -> 4-Dehydroxytempol 1-O-Glucuronide [cytosol] + H+ [cytosol] | several | - | - | -
beta-glucuronidase reaction product export 4-Dehydroxytempol, periplasmatic | 4-Dehydroxytempol [cytosol] -> 4-Dehydroxytempol [periplasm] | several | - | - | -
4-Dehydroxytempol diffusion extracellular to periplasm | 4-Dehydroxytempol [extracellular space] <-> 4-Dehydroxytempol [periplasm] | several | - | - | -
4-OH-midazolam-glucuronide diffusion extracellular to periplasm | 4-OH-midazolam-glucuronide [extracellular space] <-> 4-OH-midazolam-glucuronide [periplasm] | several | - | - | -
Glucuronate transport in via proton symport 4-OH-midazolam-glucuronide, periplasmatic | 4-OH-midazolam-glucuronide [periplasm] + H+ [periplasm] -> 4-OH-midazolam-glucuronide [cytosol] + H+ [cytosol] | several | - | - | -
beta-glucuronidase reaction product export 4-OH-midazolam, periplasmatic | 4-OH-midazolam [cytosol] -> 4-OH-midazolam [periplasm] | several | - | - | -
4-OH-midazolam diffusion extracellular to periplasm | 4-OH-midazolam [extracellular space] <-> 4-OH-midazolam [periplasm] | several | - | - | -
4-Hydroxydiclofenac Glucuronide diffusion extracellular to periplasm | 4-Hydroxydiclofenac Glucuronide [extracellular space] <-> 4-Hydroxydiclofenac Glucuronide [periplasm] | several | - | - | -
Glucuronate transport in via proton symport 4-Hydroxydiclofenac Glucuronide, periplasmatic | 4-Hydroxydiclofenac Glucuronide [periplasm] + H+ [periplasm] -> 4-Hydroxydiclofenac Glucuronide [cytosol] + H+ [cytosol] | several | - | - | -
beta-glucuronidase reaction product export 4-Hydroxydiclofenac, periplasmatic | 4-Hydroxydiclofenac [cytosol] -> 4-Hydroxydiclofenac [periplasm] | several | - | - | -
4-Hydroxydiclofenac diffusion extracellular to periplasm | 4-Hydroxydiclofenac [extracellular space] <-> 4-Hydroxydiclofenac [periplasm] | several | - | - | -
4-Hydroxybenzyl Ketoprofen Glucuronide diffusion extracellular to periplasm | 4-Hydroxybenzyl Ketoprofen Glucuronide [extracellular space] <-> 4-Hydroxybenzyl Ketoprofen Glucuronide [periplasm] | several | - | - | -
Glucuronate transport in via proton symport 4-Hydroxybenzyl Ketoprofen Glucuronide, periplasmatic | 4-Hydroxybenzyl Ketoprofen Glucuronide [periplasm] + H+ [periplasm] -> 4-Hydroxybenzyl Ketoprofen Glucuronide [cytosol] + H+ [cytosol] | several | - | - | -
beta-glucuronidase reaction product export 4-Hydroxybenzyl Ketoprofen, periplasmatic | 4-Hydroxybenzyl Ketoprofen [cytosol] -> 4-Hydroxybenzyl Ketoprofen [periplasm] | several | - | - | -
4-Hydroxybenzyl Ketoprofen diffusion extracellular to periplasm | 4-Hydroxybenzyl Ketoprofen [extracellular space] <-> 4-Hydroxybenzyl Ketoprofen [periplasm] | several | - | - | -
4-Hydroxy Levamisole Glucuronide diffusion extracellular to periplasm | 4-Hydroxy Levamisole Glucuronide [extracellular space] <-> 4-Hydroxy Levamisole Glucuronide [periplasm] | several | - | - | -
Glucuronate transport in via proton symport 4-Hydroxy Levamisole Glucuronide, periplasmatic | 4-Hydroxy Levamisole Glucuronide [periplasm] + H+ [periplasm] -> 4-Hydroxy Levamisole Glucuronide [cytosol] + H+ [cytosol] | several | - | - | -
beta-glucuronidase reaction product export 4-Hydroxy Levamisole (M1), periplasmatic | 4-Hydroxy Levamisole (M1) [cytosol] -> 4-Hydroxy Levamisole (M1) [periplasm] | several | - | - | -
4-Hydroxy Levamisole (M1) diffusion extracellular to periplasm | 4-Hydroxy Levamisole (M1) [extracellular space] <-> 4-Hydroxy Levamisole (M1) [periplasm] | several | - | - | -
4-Hydroxymethamphetamine Glucuronide diffusion extracellular to periplasm | 4-Hydroxymethamphetamine Glucuronide [extracellular space] <-> 4-Hydroxymethamphetamine Glucuronide [periplasm] | several | - | - | -
Glucuronate transport in via proton symport 4-Hydroxymethamphetamine Glucuronide, periplasmatic | 4-Hydroxymethamphetamine Glucuronide [periplasm] + H+ [periplasm] -> 4-Hydroxymethamphetamine Glucuronide [cytosol] + H+ [cytosol] | several | - | - | -
beta-glucuronidase reaction product export 4-Hydroxymethamphetamine, periplasmatic | 4-Hydroxymethamphetamine [cytosol] -> 4-Hydroxymethamphetamine [periplasm] | several | - | - | -
4-Hydroxymethamphetamine diffusion extracellular to periplasm | 4-Hydroxymethamphetamine [extracellular space] <-> 4-Hydroxymethamphetamine [periplasm] | several | - | - | -
4-Hydroxypropranolol Glucuronide diffusion extracellular to periplasm | 4-Hydroxypropranolol Glucuronide [extracellular space] <-> 4-Hydroxypropranolol Glucuronide [periplasm] | several | - | - | -
Glucuronate transport in via proton symport 4-Hydroxypropranolol Glucuronide, periplasmatic | 4-Hydroxypropranolol Glucuronide [periplasm] + H+ [periplasm] -> 4-Hydroxypropranolol Glucuronide [cytosol] + H+ [cytosol] | several | - | - | -
beta-glucuronidase reaction product export 4-Hydroxypropanolol, periplasmatic | 4-Hydroxypropanolol [cytosol] -> 4-Hydroxypropanolol [periplasm] | several | - | - | -
4-Hydroxypropanolol diffusion extracellular to periplasm | 4-Hydroxypropanolol [extracellular space] <-> 4-Hydroxypropanolol [periplasm] | several | - | - | -
4-Hydroxy Triazolam Glucuronide diffusion extracellular to periplasm | 4-Hydroxy Triazolam Glucuronide [extracellular space] <-> 4-Hydroxy Triazolam Glucuronide [periplasm] | several | - | - | -
Glucuronate transport in via proton symport 4-Hydroxy Triazolam Glucuronide, periplasmatic | 4-Hydroxy Triazolam Glucuronide [periplasm] + H+ [periplasm] -> 4-Hydroxy Triazolam Glucuronide [cytosol] + H+ [cytosol] | several | - | - | -
beta-glucuronidase reaction product export 4-Hydroxytriazolam, periplasmatic | 4-Hydroxytriazolam [cytosol] -> 4-Hydroxytriazolam [periplasm] | several | - | - | -
4-Hydroxytriazolam diffusion extracellular to periplasm | 4-Hydroxytriazolam [extracellular space] <-> 4-Hydroxytriazolam [periplasm] | several | - | - | -
4-Hydroxyvoriconazole Glucuronide diffusion extracellular to periplasm | 4-Hydroxyvoriconazole Glucuronide [extracellular space] <-> 4-Hydroxyvoriconazole Glucuronide [periplasm] | several | - | - | -
Glucuronate transport in via proton symport 4-Hydroxyvoriconazole Glucuronide, periplasmatic | 4-Hydroxyvoriconazole Glucuronide [periplasm] + H+ [periplasm] -> 4-Hydroxyvoriconazole Glucuronide [cytosol] + H+ [cytosol] | several | - | - | -
beta-glucuronidase reaction product export 4-Hydroxyvoriconazole, periplasmatic | 4-Hydroxyvoriconazole [cytosol] -> 4-Hydroxyvoriconazole [periplasm] | several | - | - | -
4-Hydroxyvoriconazole diffusion extracellular to periplasm | 4-Hydroxyvoriconazole [extracellular space] <-> 4-Hydroxyvoriconazole [periplasm] | several | - | - | -
5-aminosalicylic acid (Mesalamine) diffusion extracellular to periplasm | 5-Aminosalicylic Acid (Mesalamine) [extracellular space] <-> 5-Aminosalicylic Acid (Mesalamine) [periplasm] | several | - | - | -
5-aminosalicylic acid permease, periplasmatic | 5-Aminosalicylic Acid (Mesalamine) [periplasm] <-> 5-Aminosalicylic Acid (Mesalamine) [cytosol] | several | - | - | -
5-Fluorouracil diffusion extracellular to periplasm | 5-Fluorouracil [extracellular space] <-> 5-Fluorouracil [periplasm] | several | - | - | -
5-Fluorouracil transport via Faciliated Diffusion, periplasmatic | 5-Fluorouracil [periplasm] <-> 5-Fluorouracil [cytosol] | several | - | - | -
5-Methyltetrahydrofolate diffusion extracellular to periplasm | 5-Methyltetrahydrofolate [extracellular space] <-> 5-Methyltetrahydrofolate [periplasm] | several | - | - | -
5-hydroxy-fluvastatin-glucuronide diffusion extracellular to periplasm | 5-hydroxy-fluvastatin-glucuronide [extracellular space] <-> 5-hydroxy-fluvastatin-glucuronide [periplasm] | several | - | - | -
Glucuronate transport in via proton symport 5-hydroxy-fluvastatin-glucuronide, periplasmatic | 5-hydroxy-fluvastatin-glucuronide [periplasm] + H+ [periplasm] -> 5-hydroxy-fluvastatin-glucuronide [cytosol] + H+ [cytosol] | several | - | - | -
beta-glucuronidase reaction product export 5-hydroxy-fluvastatin, periplasmatic | 5-hydroxy-fluvastatin [cytosol] -> 5-hydroxy-fluvastatin [periplasm] | several | - | - | -
5-hydroxy-fluvastatin diffusion extracellular to periplasm | 5-hydroxy-fluvastatin [extracellular space] <-> 5-hydroxy-fluvastatin [periplasm] | several | - | - | -
5-Hydroxy-Sulfapyridine-O-Glucuronide diffusion extracellular to periplasm | 5-Hydroxy-Sulfapyridine-O-Glucuronide [extracellular space] <-> 5-Hydroxy-Sulfapyridine-O-Glucuronide [periplasm] | several | - | - | -
Glucuronate transport in via proton symport 5-Hydroxy-Sulfapyridine-O-Glucuronide, periplasmatic | 5-Hydroxy-Sulfapyridine-O-Glucuronide [periplasm] + H+ [periplasm] -> 5-Hydroxy-Sulfapyridine-O-Glucuronide [cytosol] + H+ [cytosol] | several | - | - | -
beta-glucuronidase reaction product export 5-Hydroxy-Sulfapyridine, periplasmatic | 5-Hydroxy-Sulfapyridine [cytosol] -> 5-Hydroxy-Sulfapyridine [periplasm] | several | - | - | -
5-Hydroxy-Sulfapyridine diffusion extracellular to periplasm | 5-Hydroxy-Sulfapyridine [extracellular space] <-> 5-Hydroxy-Sulfapyridine [periplasm] | several | - | - | -
6-beta-OH-gliclazide-glucuronide diffusion extracellular to periplasm | 6-beta-OH-gliclazide-glucuronide [extracellular space] <-> 6-beta-OH-gliclazide-glucuronide [periplasm] | several | - | - | -
Glucuronate transport in via proton symport 6-beta-OH-gliclazide-glucuronide, periplasmatic | 6-beta-OH-gliclazide-glucuronide [periplasm] + H+ [periplasm] -> 6-beta-OH-gliclazide-glucuronide [cytosol] + H+ [cytosol] | several | - | - | -
beta-glucuronidase reaction product export 6-beta-OH-gliclazide, periplasmatic | 6-beta-OH-gliclazide [cytosol] -> 6-beta-OH-gliclazide [periplasm] | several | - | - | -
6-beta-OH-gliclazide diffusion extracellular to periplasm | 6-beta-OH-gliclazide [extracellular space] <-> 6-beta-OH-gliclazide [periplasm] | several | - | - | -
6-hydroxy-fluvastatin-glucuronide diffusion extracellular to periplasm | 6-hydroxy-fluvastatin-glucuronide [extracellular space] <-> 6-hydroxy-fluvastatin-glucuronide [periplasm] | several | - | - | -
Glucuronate transport in via proton symport 6-hydroxy-fluvastatin-glucuronide, periplasmatic | 6-hydroxy-fluvastatin-glucuronide [periplasm] + H+ [periplasm] -> 6-hydroxy-fluvastatin-glucuronide [cytosol] + H+ [cytosol] | several | - | - | -
beta-glucuronidase reaction product export 6-hydroxy-fluvastatin, periplasmatic | 6-hydroxy-fluvastatin [cytosol] -> 6-hydroxy-fluvastatin [periplasm] | several | - | - | -
6-hydroxy-fluvastatin diffusion extracellular to periplasm | 6-hydroxy-fluvastatin [extracellular space] <-> 6-hydroxy-fluvastatin [periplasm] | several | - | - | -
7-Aminoclonazepam diffusion extracellular to periplasm | 7-Aminoclonazepam [extracellular space] <-> 7-Aminoclonazepam [periplasm] | several | - | - | -
7-beta-OH-gliclazide-glucuronide diffusion extracellular to periplasm | 7-beta-OH-gliclazide-glucuronide [extracellular space] <-> 7-beta-OH-gliclazide-glucuronide [periplasm] | several | - | - | -
Glucuronate transport in via proton symport (in),7-beta-OH-gliclazide-glucuronide, periplasmatic | 7-beta-OH-gliclazide-glucuronide [periplasm] + H+ [periplasm] -> 7-beta-OH-gliclazide-glucuronide [cytosol] + H+ [cytosol] | several | - | - | -
beta-glucuronidase reaction product export,7-beta-OH-gliclazide, periplasmatic | 7-beta-OH-gliclazide [cytosol] -> 7-beta-OH-gliclazide [periplasm] | several | - | - | -
7-beta-OH-gliclazide diffusion extracellular to periplasm | 7-beta-OH-gliclazide [extracellular space] <-> 7-beta-OH-gliclazide [periplasm] | several | - | - | -
7-Dehydrochenodeoxycholate diffusion extracellular to periplasm | 7-Dehydrochenodeoxycholate [extracellular space] <-> 7-Dehydrochenodeoxycholate [periplasm] | several | - | - | -
3alpha,12alpha-Dihydroxy-7-oxo-5beta-cholanate diffusion extracellular to periplasm | 3alpha,12alpha-Dihydroxy-7-oxo-5beta-cholanate [extracellular space] <-> 3alpha,12alpha-Dihydroxy-7-oxo-5beta-cholanate [periplasm] | several | - | - | -
Bile acid transport, 7-Dehydrocholate, periplasmatic | 3alpha,12alpha-Dihydroxy-7-oxo-5beta-cholanate [periplasm] + H+ [periplasm] <-> 3alpha,12alpha-Dihydroxy-7-oxo-5beta-cholanate [cytosol] + H+ [cytosol] | several | - | - | -
7-hydroxy-Efavirenz Glucuronide diffusion extracellular to periplasm | 7-hydroxy-Efavirenz Glucuronide [extracellular space] <-> 7-hydroxy-Efavirenz Glucuronide [periplasm] | several | - | - | -
Glucuronate transport in via proton symport 7-hydroxy-Efavirenz Glucuronide, periplasmatic | 7-hydroxy-Efavirenz Glucuronide [periplasm] + H+ [periplasm] -> 7-hydroxy-Efavirenz Glucuronide [cytosol] + H+ [cytosol] | several | - | - | -
beta-glucuronidase reaction product export 7-hydroxy-Efavirenz, periplasmatic | 7-hydroxy-Efavirenz [cytosol] -> 7-hydroxy-Efavirenz [periplasm] | several | - | - | -
7-hydroxy-Efavirenz diffusion extracellular to periplasm | 7-hydroxy-Efavirenz [extracellular space] <-> 7-hydroxy-Efavirenz [periplasm] | several | - | - | -
8,14-Dihydroxyefavirenz Glucuronide diffusion extracellular to periplasm | 8,14-Dihydroxyefavirenz Glucuronide [extracellular space] <-> 8,14-Dihydroxyefavirenz Glucuronide [periplasm] | several | - | - | -
Glucuronate transport in via proton symport 8 14-Dihydroxyefavirenz Glucuronide, periplasmatic | 8,14-Dihydroxyefavirenz Glucuronide [periplasm] + H+ [periplasm] -> 8,14-Dihydroxyefavirenz Glucuronide [cytosol] + H+ [cytosol] | several | - | - | -
beta-glucuronidase reaction product export 8 14-Dihydroxyefavirenz, periplasmatic | 8,14-Dihydroxyefavirenz [cytosol] -> 8,14-Dihydroxyefavirenz [periplasm] | several | - | - | -
8,14-Dihydroxyefavirenz diffusion extracellular to periplasm | 8,14-Dihydroxyefavirenz [extracellular space] <-> 8,14-Dihydroxyefavirenz [periplasm] | several | - | - | -
8-hydroxy-Efavirenz Glucuronide diffusion extracellular to periplasm | 8-hydroxy-Efavirenz Glucuronide [extracellular space] <-> 8-hydroxy-Efavirenz Glucuronide [periplasm] | several | - | - | -
Glucuronate transport in via proton symport 8-hydroxy-Efavirenz Glucuronide, periplasmatic | 8-hydroxy-Efavirenz Glucuronide [periplasm] + H+ [periplasm] -> 8-hydroxy-Efavirenz Glucuronide [cytosol] + H+ [cytosol] | several | - | - | -
beta-glucuronidase reaction product export 8-hydroxy-Efavirenz, periplasmatic | 8-hydroxy-Efavirenz [cytosol] -> 8-hydroxy-Efavirenz [periplasm] | several | - | - | -
8-hydroxy-Efavirenz diffusion extracellular to periplasm | 8-hydroxy-Efavirenz [extracellular space] <-> 8-hydroxy-Efavirenz [periplasm] | several | - | - | -
N-Acetyl-5-Aminosalicylic Acid permease, periplasmatic | N-Acetyl-5-Aminosalicylic Acid [cytosol] <-> N-Acetyl-5-Aminosalicylic Acid [periplasm] | several | - | - | -
N-Acetyl-5-Aminosalicylic Acid diffusion extracellular to periplasm | N-Acetyl-5-Aminosalicylic Acid [extracellular space] <-> N-Acetyl-5-Aminosalicylic Acid [periplasm] | several | - | - | -
acetaldehyde diffusion extracellular to periplasm | Acetaldehyde [extracellular space] <-> Acetaldehyde [periplasm] | several | - | - | -
Acetaldehyde Reversible Transport, periplasmatic | Acetaldehyde [periplasm] <-> Acetaldehyde [cytosol] | several | - | - | -
N-acetyl-D-glucosamine diffusion extracellular to periplasm | N-acetyl-D-glucosamine [extracellular space] <-> N-acetyl-D-glucosamine [periplasm] | several | - | - | -
N-Acetyl-D-glucosamine transport via PEP:Pyr PTS, periplasmatic | N-acetyl-D-glucosamine [periplasm] + Phosphoenolpyruvate [cytosol] -> N-acetyl-D-glucosamine 6-phosphate(2-) [cytosol] + Pyruvate [cytosol] | several | - | - | -
N-Acetylisoniazid permease, periplasmatic | N-Acetylisoniazid [cytosol] <-> N-Acetylisoniazid [periplasm] | several | - | - | -
N-Acetylisoniazid diffusion extracellular to periplasm | N-Acetylisoniazid [extracellular space] <-> N-Acetylisoniazid [periplasm] | several | - | - | -
Acetaminophen glucuronide diffusion extracellular to periplasm | Acetaminophen glucuronide [extracellular space] <-> Acetaminophen glucuronide [periplasm] | several | - | - | -
Glucuronate transport in via proton symport Acetaminophen glucuronide, periplasmatic | Acetaminophen glucuronide [periplasm] + H+ [periplasm] -> Acetaminophen glucuronide [cytosol] + H+ [cytosol] | several | - | - | -
Acetaminophen Glucuronide diffusion extracellular to periplasm | Acetaminophen Glucuronide [extracellular space] <-> Acetaminophen Glucuronide [periplasm] | several | - | - | -
Glucuronate transport in via proton symport Acetaminophen Glucuronide, periplasmatic | Acetaminophen Glucuronide [periplasm] + H+ [periplasm] -> Acetaminophen Glucuronide [cytosol] + H+ [cytosol] | several | - | - | -
beta-glucuronidase reaction product export Acetaminophen, periplasmatic | acetaminophen/ paracetamol [cytosol] -> acetaminophen/ paracetamol [periplasm] | several | - | - | -
acetaminophen/ paracetamol diffusion extracellular to periplasm | acetaminophen/ paracetamol [extracellular space] <-> acetaminophen/ paracetamol [periplasm] | several | - | - | -
Acetyl 4-Aminobenzoylglycine Glucuronide diffusion extracellular to periplasm | Acetyl 4-Aminobenzoylglycine Glucuronide [extracellular space] <-> Acetyl 4-Aminobenzoylglycine Glucuronide [periplasm] | several | - | - | -
Glucuronate transport in via proton symport Acetyl 4-Aminobenzoylglycine Glucuronide, periplasmatic | Acetyl 4-Aminobenzoylglycine Glucuronide [periplasm] + H+ [periplasm] -> Acetyl 4-Aminobenzoylglycine Glucuronide [cytosol] + H+ [cytosol] | several | - | - | -
beta-glucuronidase reaction product export Acetyl 4-Aminobenzoylglycine, periplasmatic | Acetyl 4-Aminobenzoylglycine [cytosol] -> Acetyl 4-Aminobenzoylglycine [periplasm] | several | - | - | -
Acetyl 4-Aminobenzoylglycine diffusion extracellular to periplasm | Acetyl 4-Aminobenzoylglycine [extracellular space] <-> Acetyl 4-Aminobenzoylglycine [periplasm] | several | - | - | -
acetate diffusion extracellular to periplasm | Acetate [extracellular space] <-> Acetate [periplasm] | several | - | - | -
acetate transporter, periplasmatic | Acetate [periplasm] <-> Acetate [cytosol] | several | - | - | -
Adenosine diffusion extracellular to periplasm | Adenosine [extracellular space] <-> Adenosine [periplasm] | several | - | - | -
Adenosine Transport Cnt3, periplasmatic | Adenosine [periplasm] + H+ [periplasm] <-> Adenosine [cytosol] + H+ [cytosol] | several | - | - | -
Adenosylcobalamin diffusion extracellular to periplasm | Adenosylcobalamin [extracellular space] <-> Adenosylcobalamin [periplasm] | several | - | - | -
Adenosylcobalamin transport via ABC system, periplasmatic | Adenosylcobalamin [periplasm] + ATP [cytosol] + H2O [cytosol] -> Adenosylcobalamin [cytosol] + ADP [cytosol] + H+ [cytosol] + phosphate [cytosol] | several | - | - | -

Subsystem: Transport, periplasmatic